Arginine and proline metabolism in Saccharomyces cerevisiae S288C
Subsystem of Results_151012_ethanol_0.25_iMM904_NADcorrected_1127_FTHFLm_YPEtoh (tlawrence3/Tasmanian-Devil), a genome-scale metabolic model of Saccharomyces cerevisiae S288C. It holds 9 reactions and 3 genes.
The model file names no subsystems; reactions are grouped by the subsystem or pathway that their identifiers have in BiGG, VMH, KEGG or MetaCyc, so a group may be only a fragment of its pathway.

- N Acetyl L glutamate 5 semialdehyde + L_Glutamate => N2 Acetyl L ornithine + 2_Oxoglutarate in the mitochondrion. Acteylornithine transaminase  irreversible  mitochondrial (EC 2.6.1.11), encoded by ARG8.
- N2 Acetyl L ornithine + L_Glutamate => N Acetyl L glutamate + Ornithine in the mitochondrion. Ornithine transacetylase  irreversible  mitochondrial (EC 2.3.1.35), encoded by ARG7.
- N Acetyl L glutamate + ATP => N Acetyl L glutamyl 5 phosphate + ADP in the mitochondrion. Acetylglutamate kinase  mitochondrial (EC 2.7.2.8), encoded by ARG56.
- N_Acetylputrescine + H2O + O2 => Hydrogen_peroxide + N4_Acetylaminobutanal + Ammonium in the cytosol. N acetylputrescine oxygen oxireductase  deaminating (EC 1.4.3.4), no gene assigned.
- H2O + N4_Acetylaminobutanal + NAD+ => 4_Acetamidobutanoate + 2 H + Nicotinamide adenine dinucleotide reduced in the cytosol. N4 AcetylaminobutanalNAD oxidoreductase (EC 1.2.1.3), no gene assigned.
- 5 Methylthio 5 deoxy D ribose 1 phosphate <=> 5 Methylthio 5 deoxy D ribulose 1 phosphate in the cytosol. 5-methylthioribose-1-phosphate isomerase (EC 5.3.1.23), no gene assigned.
- 5 Methylthio 5 deoxy D ribulose 1 phosphate => 2 3 diketo 5 methylthio 1 phosphopentane + H2O in the cytosol. 5-Methylthio-5-deoxy-D-ribulose 1-phosphate dehydratase (EC 4.2.1.109), no gene assigned.
- Acetyl_CoA + Spermidine => N1_Acetylspermidine + Coenzyme_A + H in the cytosol. Spermidine acetyltransferase (EC 2.3.1.57), no gene assigned.
- 2 keto 4 methylthiobutyrate + L_Glutamate => 2_Oxoglutarate + L_Methionine in the cytosol. 2-keto-4-methylthiobutyrate transamination (EC 2.6.1.5, 2.6.1.57), no gene assigned.